YK0001 (franciscozorrilla/melanie_screen_GEMs): Membrane Lipid Metabolism
Organism: an organism or community that the file does not name
21 reactions and 14 genes.
The model file names no subsystems; reactions are grouped by the subsystem or pathway that their identifiers have in BiGG, VMH, KEGG or MetaCyc, so a group may be only a fragment of its pathway.

1. Acetyl-CoA C-acyltransferase (decanoyl-CoA) (r), EC 2.3.1.9
   3-Oxododecanoyl-CoA + Coenzyme A -> Acetyl-CoA + Decanoyl-CoA (n-C10:0CoA)  (cytosol)
   Genes: NZ_CP059048_1_1805

2. Acetyl-CoA C-acetyltransferase, EC 2.3.1.9
   2 Acetyl-CoA <-> Acetoacetyl-CoA + Coenzyme A  (cytosol)
   Genes: NZ_CP059048_1_1512 or NZ_CP059048_1_1805

3. Acetyl-CoA C-acyltransferase (butanoyl-CoA) (r), EC 2.3.1.9
   Acetyl-CoA + Butanoyl-CoA <-> 3-Oxohexanoyl-CoA + Coenzyme A  (cytosol)
   Genes: NZ_CP059048_1_1512 or NZ_CP059048_1_1805

4. Acetyl-CoA C-acyltransferase (hexanoyl-CoA) (r), EC 2.3.1.9
   Acetyl-CoA + Hexanoyl-CoA (n-C6:0CoA) <-> 3-Oxooctanoyl-CoA + Coenzyme A  (cytosol)
   Genes: NZ_CP059048_1_1805

5. Acetyl-CoA C-acyltransferase (octanoyl-CoA) (r), EC 2.3.1.9
   Acetyl-CoA + Octanoyl-CoA (n-C8:0CoA) <-> 3-Oxodecanoyl-CoA + Coenzyme A  (cytosol)
   Genes: NZ_CP059048_1_1805

6. Acetyl-CoA C-acyltransferase (dodecanoyl-CoA) (r), EC 2.3.1.9
   Acetyl-CoA + Dodecanoyl-CoA (n-C12:0CoA) <-> 3-Oxotetradecanoyl-CoA + Coenzyme A  (cytosol)
   Genes: NZ_CP059048_1_1805

7. Acetyl-CoA C-acyltransferase (tetradecanoyl-CoA) (r), EC 2.3.1.9
   Acetyl-CoA + Tetradecanoyl-CoA (n-C14:0CoA) <-> 3-Oxohexadecanoyl-CoA + Coenzyme A  (cytosol)
   Genes: NZ_CP059048_1_1805

8. Acetyl-CoA carboxylase, EC 6.4.1.2
   Acetyl-CoA + ATP + Bicarbonate -> ADP + H+ + Malonyl-CoA + Phosphate  (cytosol)
   Genes: NZ_CP059048_1_698 or NZ_CP059048_1_702 or (NZ_CP059048_1_701 and NZ_CP059048_1_702) or (NZ_CP059048_1_700 and NZ_CP059048_1_701 and NZ_CP059048_1_702) or (NZ_CP059048_1_1932 and NZ_CP059048_1_700 and NZ_CP059048_1_701 and NZ_CP059048_1_702)

9. Malonyl-CoA-ACP transacylase, EC 2.3.1.86
   Acyl carrier protein + Malonyl-CoA <-> Coenzyme A + Malonyl-[acyl-carrier protein]  (cytosol)
   Genes: NZ_CP059048_1_694 and NZ_CP059048_1_695

10. Fatty acid biosynthesis (n-C12:0)
   Acetoacetyl-ACP + 14 H+ + 4 Malonyl-[acyl-carrier protein] + 10 Nicotinamide adenine dinucleotide phosphate - reduced -> 4 Acyl carrier protein + 4 CO2 + Dodecanoyl-ACP (n-C12:0ACP) + 5 H2O + 10 Nicotinamide adenine dinucleotide phosphate  (cytosol)
   Genes: NZ_CP059048_1_715

11. Acetyl-CoA ACP transacylase, EC 2.3.1.86
   Acyl carrier protein + Acetyl-CoA <-> Acetyl-ACP + Coenzyme A  (cytosol)
   Genes: NZ_CP059048_1_693 and NZ_CP059048_1_694

12. Beta-ketoacyl-ACP synthase, EC 2.3.1.86
   Acetyl-ACP + H+ + Malonyl-[acyl-carrier protein] -> Acyl carrier protein + Acetoacetyl-ACP + CO2  (cytosol)
   Genes: NZ_CP059048_1_697

13. Fatty acid biosynthesis (n-C14:0)
   Acetoacetyl-ACP + 17 H+ + 5 Malonyl-[acyl-carrier protein] + 12 Nicotinamide adenine dinucleotide phosphate - reduced -> 5 Acyl carrier protein + 5 CO2 + 6 H2O + Myristoyl-ACP (n-C14:0ACP) + 12 Nicotinamide adenine dinucleotide phosphate  (cytosol)
   Genes: NZ_CP059048_1_715

14. Fatty acid biosynthesis (n-C14:1)
   Acetoacetyl-ACP + 16 H+ + 5 Malonyl-[acyl-carrier protein] + 11 Nicotinamide adenine dinucleotide phosphate - reduced -> 5 Acyl carrier protein + 5 CO2 + 6 H2O + 11 Nicotinamide adenine dinucleotide phosphate + Cis-tetradec-7-enoyl-[acyl-carrier protein] (n-C14:1)  (cytosol)
   Genes: NZ_CP059048_1_715

15. Fatty acid biosynthesis (n-C16:0)
   Acetoacetyl-ACP + 20 H+ + 6 Malonyl-[acyl-carrier protein] + 14 Nicotinamide adenine dinucleotide phosphate - reduced -> 6 Acyl carrier protein + 6 CO2 + 7 H2O + 14 Nicotinamide adenine dinucleotide phosphate + Palmitoyl-ACP (n-C16:0ACP)  (cytosol)
   Genes: NZ_CP059048_1_715

16. Fatty acid biosynthesis (n-C16:1)
   Acetoacetyl-ACP + 19 H+ + 6 Malonyl-[acyl-carrier protein] + 13 Nicotinamide adenine dinucleotide phosphate - reduced -> 6 Acyl carrier protein + 6 CO2 + 7 H2O + Cis-hexadec-9-enoyl-[acyl-carrier protein] (n-C16:1) + 13 Nicotinamide adenine dinucleotide phosphate  (cytosol)
   Genes: NZ_CP059048_1_715

17. Fatty acid biosynthesis (n-C18:1)
   Acetoacetyl-ACP + 22 H+ + 7 Malonyl-[acyl-carrier protein] + 15 Nicotinamide adenine dinucleotide phosphate - reduced -> 7 Acyl carrier protein + 7 CO2 + 8 H2O + 15 Nicotinamide adenine dinucleotide phosphate + Cis-octadec-11-enoyl-[acyl-carrier protein] (n-C18:1)  (cytosol)
   Genes: NZ_CP059048_1_715

18. 3-hydroxy-myristoyl-ACP synthesis
   Dodecanoyl-ACP (n-C12:0ACP) + 2 H+ + Malonyl-[acyl-carrier protein] + Nicotinamide adenine dinucleotide phosphate - reduced -> (R)-3-Hydroxytetradecanoyl-[acyl-carrier protein] + Acyl carrier protein + CO2 + Nicotinamide adenine dinucleotide phosphate  (cytosol)
   Genes: NZ_CP059048_1_697 or NZ_CP059048_1_715 or (NZ_CP059048_1_101 and NZ_CP059048_1_697) or (NZ_CP059048_1_697 and NZ_CP059048_1_845)

19. Beta-ketoacyl-ACP synthase (2), EC 2.3.1.180
   Acetyl-CoA + H+ + Malonyl-[acyl-carrier protein] -> Acetoacetyl-ACP + CO2 + Coenzyme A  (cytosol)
   Genes: NZ_CP059048_1_693 or NZ_CP059048_1_697

20. Malonyl-ACP decarboxylase, EC 4.1.1.87
   H+ + Malonyl-[acyl-carrier protein] -> Acetyl-ACP + CO2  (cytosol)
   Genes: NZ_CP059048_1_697

21. Acyl-CoA dehydrogenase (decanoyl-CoA), EC 1.3.99.3
   Decanoyl-CoA (n-C10:0CoA) + Flavin adenine dinucleotide oxidized <-> Trans-Dec-2-enoyl-CoA + Flavin adenine dinucleotide reduced  (cytosol)